One subsystem of AGORA2 Streptococcus sanguinis SK1, a genome-scale metabolic model of Streptococcus sanguinis SK1, version 2.01: 12 reactions and 18 genes.

reaction | equation | compartment | EC | gene rule | PMID
ATP:erythritol 4-phosphotransferase | ATP + Erythritol <-> ADP + D-Erythritol 4-phosphate | cytosol | - | A0W71_RS10625 or glpK [WP_002913232.1] | -
Fructose-2, 6-Bisphosphate 2-Phosphatase | beta-D-fructofuranose 2,6-bisphosphate(4-) + H2O -> D-Fructose 6-phosphate + phosphate | cytosol | 3.1.3.46 | A0W71_RS00585 | -
Mannose-6-Phosphate Isomerase | D-Mannose 6-phosphate <-> D-Fructose 6-phosphate | cytosol | 5.3.1.8 | A0W71_RS08035 or manA [WP_002913739.1] | -
Fucokinase | ATP + L-fucose -> ADP + L-Fucose 1-phosphate + H+ | cytosol | 2.7.1.52 | pfkB [WP_002913606.1] or A0W71_RS07060 | -
Hexokinase (D-Mannose:ATP) | ATP + D-Mannose -> ADP + H+ + D-Mannose 6-phosphate | cytosol | 2.7.1.1, 2.7.1.7 | - | -
Alpha-galactosidase (EC 3.2.1.22) | H2O + mannotriose (beta-1,4) <-> D-Galactose + Melibiose | cytosol | 3.2.1.22 | DQM63_RS09445 [WP_061852136.1] or A0W71_RS07550 | -
salicylaldehyde:NAD+ oxidoreductase | H2O + NAD+ + Salicylaldehyde <-> 2 H+ + NADH + Salicylic acid, o-Hydroxybenzoic acid | cytosol | - | A0W71_RS10765 or DQM63_RS05785 [WP_002902935.1] | -
xylose isomerase | D-glucose <-> D-Fructose | cytosol | 5.3.1.5 | A0W71_RS05030 or DQM63_RS00950 [WP_032911308.1] | -
Hexokinase (D-Fructose:ATP) | ATP + D-Fructose -> ADP + D-Fructose 6-phosphate + H+ | cytosol | 2.7.1.1, 2.7.1.4 | - | -
Ketohexokinase | ATP + D-Fructose -> ADP + D-Fructose 1-phosphate + H+ | cytosol | 2.7.1.3 | A0W71_RS06825 | -
D-Fructose 1-Phosphate D-Glyceraldehyde-3-Phosphate-Lyase | D-Fructose 1-phosphate <-> Dihydroxyacetone phosphate + D-Glyceraldehyde | cytosol | 4.1.2.13 | A0W71_RS08730 | -
Triokinase | ATP + D-Glyceraldehyde -> ADP + Glyceraldehyde 3-phosphate + H+ | cytosol | 2.7.1.28 | A0W71_RS10635 or DQM63_RS04335 [WP_002900630.1] or A0W71_RS11205 | -

Subsystem: Fructose and mannose metabolism